Cardiolipin Biosynthesis CL(16:1(9Z)/22:5(4Z,7Z,10Z,13Z,16Z)/18:4(6Z,9Z,12Z,15Z)/16:0) (SMP0211420)

Organism: Homo sapiens
Category: Metabolic

Summary:
Cardiolipin (CL) is an important component of the inner mitochondrial membrane where it constitutes about 20% of the total lipid composition. It is essential for the optimal function of numerous enzymes that are involved in mitochondrial energy metabolism (Wikipedia). Cardiolipin biosynthesis occurs mainly in the mitochondria, but there also exists an alternative synthesis route for CDP-diacylglycerol that takes place in the endoplasmic reticulum. This second route may supplement this pathway. All membrane-localized enzymes are coloured dark green in the image. First, dihydroxyacetone phosphate (or glycerone phosphate) from glycolysis is used by the cytosolic enzyme glycerol-3-phosphate dehydrogenase [NAD(+)] to synthesize sn-glycerol 3-phosphate. Second, the mitochondrial outer membrane enzyme glycerol-3-phosphate acyltransferase esterifies an acyl-group to the sn-1 position of sn-glycerol 3-phosphate to form 1-acyl-sn-glycerol 3-phosphate (lysophosphatidic acid or LPA). Third, the enzyme 1-acyl-sn-glycerol-3-phosphate acyltransferase converts LPA into phosphatidic acid (PA or 1,2-diacyl-sn-glycerol 3-phosphate) by esterifying an acyl-group to the sn-2 position of the glycerol backbone. PA is then transferred to the inner mitochondrial membrane to continue cardiolipin synthesis. Fourth, magnesium-dependent phosphatidate cytidylyltransferase catalyzes the conversion of PA into CDP-diacylglycerol. Fifth, CDP-diacylglycerol--glycerol-3-phosphate 3-phosphatidyltransferase synthesizes phosphatidylglycerophosphate (PGP). Sixth, phosphatidylglycerophosphatase and protein-tyrosine phosphatase dephosphorylates PGP to form phosphatidylglycerol (PG). Last, cardiolipin synthase catalyzes the synthesis of cardiolipin by transferring a phosphatidyl group from a second CDP-diacylglycerol to PG. It requires a divalent metal cation cofactor.

Reactions among these elements:
1. Dihydroxyacetone phosphate + NADH => Glycerol 3-phosphate + NAD; catalyst: Glycerol-3-phosphate dehydrogenase [NAD(+)], cytoplasmic (GPD1)
2. LysoPA(16:1(9Z)/0:0) + Osbondoyl-CoA => PA(16:1(9Z)/22:5(4Z,7Z,10Z,13Z,16Z)) + Coenzyme A; catalyst: 1-Acyl-sn-glycerol-3-phosphate acyltransferase epsilon (AGPAT5)
3. Cytidine triphosphate + PA(16:1(9Z)/22:5(4Z,7Z,10Z,13Z,16Z)) => Pyrophosphate + CDP-DG(16:1(9Z)/22:5(4Z,7Z,10Z,13Z,16Z)); catalyst: Phosphatidate cytidylyltransferase 2 (CDS2)
4. CDP-DG(16:1(9Z)/22:5(4Z,7Z,10Z,13Z,16Z)) + Glycerol 3-phosphate => PGP(16:1(9Z)/22:5(4Z,7Z,10Z,13Z,16Z)) + Cytidine monophosphate; catalyst: CDP-diacylglycerol--glycerol-3-phosphate 3-phosphatidyltransferase, mitochondrial (PGS1)

Proteins:
Glycerol-3-phosphate dehydrogenase [NAD(+)], cytoplasmic (GPD1, P21695); 1-Acyl-sn-glycerol-3-phosphate acyltransferase epsilon (AGPAT5, Q9NUQ2); Phosphatidate cytidylyltransferase 2 (CDS2, O95674); CDP-diacylglycerol--glycerol-3-phosphate 3-phosphatidyltransferase, mitochondrial (PGS1, Q32NB8); Phosphatidylglycerophosphatase and protein-tyrosine phosphatase 1 (PTPMT1, Q8WUK0); Cardiolipin synthase (CRLS1, Q9UJA2); Glycerol-3-phosphate acyltransferase

Genes in the diagram:
GPAM

Metabolites:
CDP-DG(16:1(9Z)/22:5(4Z,7Z,10Z,13Z,16Z)); Coenzyme A; Cytidine monophosphate; Cytidine triphosphate; Dihydroxyacetone phosphate; Glycerol 3-phosphate; Hydrogen Ion; LysoPA(16:1(9Z)/0:0); NAD; NADH; Osbondoyl-CoA; PA(16:1(9Z)/22:5(4Z,7Z,10Z,13Z,16Z)); PG(16:0/16:0); PGP(16:1(9Z)/22:5(4Z,7Z,10Z,13Z,16Z)); Phosphate; Pyrophosphate; Water

References:
PMID 16678169, PMID 21173190, PMID 22409430, PMID 18238778, PMID 24549054, PMID 7772607, PMID 14702039, PMID 17974005